Mus musculus (SchroederLabWSU/ecMMU1868-TPS): Glycine, serine, alanine, and threonine metabolism
Organism: Mus musculus
74 reactions and 29 genes.

- Ammonioacetone + H2O + Oxygen + 10.3048 prot_A2A4I8 => Hydrogen Peroxide + Methylglyoxal + Ammonium in the cytoplasm. Aminoacetone:oxygen oxidoreductase(deaminating)(flavin-containing) (EC 1.4.3.21, 1.4.3.4, 1.4.3.6), encoded by Aoc3. Rhea 28186, 28187; KEGG R02529; MetaNetX MNXR95149.
- Choline + NAD+ + 0.113939 prot_Q8BJ64 => Betaine Aldehyde + H+ + NADH in the cytoplasm. Choline dehydrogenase (EC 1.1.1.1), encoded by Chdh. Rhea 33051, 33052; KEGG R08557; MetaNetX MNXR96697.
- Betaine Aldehyde + H2O + NAD+ + 0.340354 prot_E9Q1G1 => Glycine Betaine + 2 H+ + NADH in the cytoplasm. Betaine-aldehyde dehydrogenase (EC 1.2.1.8), encoded by Aldh7a1. Rhea 15305, 15306; KEGG R02565; MetaNetX MNXR96237.
- Glycine Betaine + 2 H+ + NADH + 0.0135648 prot_E9Q1G1 => Betaine Aldehyde + H2O + NAD+ in the cytoplasm. Betaine-aldehyde dehydrogenase (reversible) (EC 1.2.1.8), encoded by Aldh7a1. Rhea 15305, 15306; KEGG R02565; MetaNetX MNXR96237.
- Betaine Aldehyde + H2O + NADP+ + 0.340354 prot_E9Q1G1 => Glycine Betaine + 2 H+ + NADPH in the cytoplasm. Betaine-aldehyde dehydrogenase (EC 1.2.1.8), encoded by Aldh7a1. Rhea 30067, 30068; KEGG R02566; MetaNetX MNXR96238.
- Glycine Betaine + 2 H+ + NADPH + 0.0135648 prot_E9Q1G1 => Betaine Aldehyde + H2O + NADP+ in the cytoplasm. Betaine-aldehyde dehydrogenase (reversible) (EC 1.2.1.8), encoded by Aldh7a1. Rhea 30067, 30068; KEGG R02566; MetaNetX MNXR96238.
- Glycine Betaine + L-Homocysteine + 29.1462 prot_Q91WS4 => N,N-Dimethylglycine + L-Methionine in the cytoplasm. Betaine-homocysteine S-methyltransferase (EC 2.1.1.5), encoded by Bhmt2. Rhea 22336, 22337; KEGG R02821; MetaNetX MNXR96250.
- N,N-Dimethylglycine + H2O + NADP+ + 0.0297464 prot_D3Z443 => Formaldehyde + H+ + NADPH + Sarcosine in the cytoplasm. N, N-Dimethylglycine:Electron-Transfer Flavoprotein Oxidoreductase (Demethylating) (reversible), encoded by Pdpr.
- Formaldehyde + H+ + NADPH + 0.161722 prot_D3Z443 + Sarcosine => N,N-Dimethylglycine + H2O + NADP+ in the cytoplasm. N, N-Dimethylglycine:Electron-Transfer Flavoprotein Oxidoreductase (Demethylating), encoded by Pdpr.
- N,N-Dimethylglycine + H2O + NADP+ + 90.025 prot_Q5EBH4 => Formaldehyde + H+ + NADPH + Sarcosine in the cytoplasm. N, N-Dimethylglycine:Electron-Transfer Flavoprotein Oxidoreductase (Demethylating) (reversible), encoded by Dmgdh.
- Formaldehyde + H+ + NADPH + 90.025 prot_Q5EBH4 + Sarcosine => N,N-Dimethylglycine + H2O + NADP+ in the cytoplasm. N, N-Dimethylglycine:Electron-Transfer Flavoprotein Oxidoreductase (Demethylating), encoded by Dmgdh.
- Glycine Betaine + L-Homocysteine + 330.842 prot_O35490 => N,N-Dimethylglycine + L-Methionine in the cytoplasm. Betaine-homocysteine S-methyltransferase (EC 2.1.1.5), encoded by Bhmt. Rhea 22336, 22337; KEGG R02821; MetaNetX MNXR96250.
- Choline [mitochondrion] + FAD [mitochondrion] + 0.113939 prot_Q8BJ64 [cytoplasm] => Betaine Aldehyde [mitochondrion] + FADH2 [mitochondrion]. Choline dehydrogenase (FAD acceptor), mitochondrial (EC 1.1.99.1), encoded by Chdh. MetaNetX MNXR96698.
- Betaine Aldehyde [mitochondrion] + H2O [mitochondrion] + NAD+ [mitochondrion] + 0.910841 prot_standard [cytoplasm] => Glycine Betaine [mitochondrion] + 2 H+ [mitochondrion] + NADH [mitochondrion]. Betaine-aldehyde dehydrogenase, mitochondrial (EC 1.2.1.8), no gene assigned. Rhea 15305, 15306; KEGG R02565; MetaNetX MNXR96237.
- N,N-Dimethylglycine [mitochondrion] + FAD [mitochondrion] + H2O [mitochondrion] + 90.025 prot_Q5EBH4 [cytoplasm] => FADH2 [mitochondrion] + Formaldehyde [mitochondrion] + Sarcosine [mitochondrion]. Dimethylglycine dehydrogenase, mitochondrial, encoded by Dmgdh. Rhea 22496, 22497; MetaNetX MNXR97518.
- Glycolate + Oxygen + 0.365037 prot_Q3UEE8 => Glyoxylate + Hydrogen Peroxide in the cytoplasm. Glycolate oxidase (EC 1.1.3.15), encoded by Hao1. Rhea 25311, 25312; KEGG R00475; MetaNetX MNXR100338.
- Glycolate + Oxygen + 0.344311 prot_Q3UNU6 => Glyoxylate + Hydrogen Peroxide in the cytoplasm. Glycolate oxidase (EC 1.1.3.15), encoded by Hao2. Rhea 25311, 25312; KEGG R00475; MetaNetX MNXR100338.
- ATP + L-Homoserine + 0.910841 prot_standard => ADP + H+ + O-Phosphonato-L-Homoserine in the cytoplasm. Homoserine kinase (EC 2.7.1.39), no gene assigned. Rhea 13985, 13986; KEGG R01771; MetaNetX MNXR100737.
- H2O + O-Phosphonato-L-Homoserine + 1.22601 prot_Q8K395 => Orthophosphate + L-Threonine in the cytoplasm. Threonine synthase (EC 4.2.3.1), encoded by Thnsl1. Rhea 10840, 10841; KEGG R01466; MetaNetX MNXR104846.
- 0.910841 prot_standard + L-Threonine => Acetaldehyde + Glycine in the cytoplasm. Threonine aldolase (EC 4.1.2.48, 4.1.2.5), no gene assigned. Rhea 19625, 19626; KEGG R00751; MetaNetX MNXR104833.
- Glycine + H2O + 5,10-Methylenetetrahydrofolate + 215.777 prot_G3UZZ9 => L-Serine + 5,6,7,8-Tetrahydrofolate in the cytoplasm. Glycine hydroxymethyltransferase, reversible (reversible) (EC 2.1.2.1), encoded by Shmt1. Rhea 15481, 15482; KEGG R00945; MetaNetX MNXR100142.
- 17.5141 prot_G3UZZ9 + L-Serine + 5,6,7,8-Tetrahydrofolate => Glycine + H2O + 5,10-Methylenetetrahydrofolate in the cytoplasm. Glycine hydroxymethyltransferase, reversible (EC 2.1.2.1), encoded by Shmt1. Rhea 15481, 15482; KEGG R00945; MetaNetX MNXR100142.
- S-Adenosyl-L-Methionine + Glycine + 0.174668 prot_Q5I0T9 => S-Adenosyl-L-Homocysteine + H+ + Sarcosine in the cytoplasm. Glycine N-methyltransferase (EC 2.1.1.156, 2.1.1.162, 2.1.1.20), encoded by Gnmt. Rhea 19937, 19938; KEGG R00367; MetaNetX MNXR100391.
- Glycine + Hexanoyl Coenzyme A (N-C6:0Coenzyme A) + 2.9599 prot_Q91XE0 => CoA + H+ + Hexanoyl-Glycine in the cytoplasm. Formation of Hexanoyl-Glycine, encoded by Glyat.
- Glycine + 2.9599 prot_Q91XE0 + Suberyl Coenzyme A => CoA + H+ + Suberyl-Glycine in the cytoplasm. Formation of Suberyl-Glycine, encoded by Glyat.
- 0.743194 prot_D3Z221 + L-Serine => 2-Aminoacrylic Acid + H2O in the cytoplasm. L-Serine hydro-lyase (EC 4.3.1.17), encoded by Sds. Rhea 40663, 40664; KEGG R00590; MetaNetX MNXR104344.
- 2-Aminoacrylic Acid + H2O + 0.0958961 prot_D3Z221 => Ammonium + Pyruvate in the cytoplasm. 2-Aminoacrylate hydrolysis (EC 4.3.1.17), encoded by Sds. Rhea 40071, 40072; KEGG R08698; MetaNetX MNXR94778.
- 35.4259 prot_O35423 + Pyruvate + L-Serine => L-Alanine + 3-Hydroxypyruvate in the cytoplasm. Serine-pyruvate aminotransferase (EC 2.6.1.51), encoded by Agxt. Rhea 22852, 22853; KEGG R00585; MetaNetX MNXR104504.
- 0.283122 prot_D3Z221 + L-Threonine => 2-Oxobutanoate + Ammonium in the cytoplasm. L-threonine deaminase (EC 4.3.1.19), encoded by Sds. Rhea 22108, 22109; KEGG R00996; MetaNetX MNXR104714.
- 2-Oxobutanoate + CoA + NAD+ + 0.910841 prot_standard => CO2 + NADH + Propanoyl Coenzyme A in the cytoplasm. 2-Oxobutanoate dehydrogenase, cytosolic, no gene assigned. Rhea 33223, 33224; MetaNetX MNXR102133.
- 1.74262 prot_D3Z0F6 + L-Threonine => 2-Oxobutanoate + Ammonium in the cytoplasm. L-threonine deaminase (EC 4.3.1.19), encoded by Sdsl. Rhea 22108, 22109; KEGG R00996; MetaNetX MNXR104714.
- 3-Phospho-D-Glycerate + NAD+ + 0.2822 prot_F6ZSB7 => 3-Phosphonatooxypyruvate + H+ + NADH in the cytoplasm. Phosphoglycerate dehydrogenase (EC 1.1.1.95), encoded by Phgdh. Rhea 12641, 12642; KEGG R01513; MetaNetX MNXR102527.
- 3-Phosphonatooxypyruvate + L-Glutamate + 4.48193 prot_Q3U6K9 => 2-Oxoglutarate + O-Phospho-L-Serine in the cytoplasm. Phosphoserine transaminase (EC 2.6.1.52), encoded by Psat1. Rhea 14329, 14330; KEGG R04173; MetaNetX MNXR103225.
- H2O + 19.1987 prot_A0A0J9YVH9 + O-Phospho-L-Serine => Orthophosphate + L-Serine in the cytoplasm. Phosphoserine phosphatase (L-serine) (EC 3.1.3.3), encoded by Psph. Rhea 21208, 21209; KEGG R00582; MetaNetX MNXR103260.
- H2O [peroxisome] + Oxygen [peroxisome] + 0.120591 prot_Q3UEJ8 [cytoplasm] + Sarcosine [peroxisome] => Formaldehyde [peroxisome] + Glycine [peroxisome] + Hydrogen Peroxide [peroxisome]. Sarcosine oxidase, peroxisomal (EC 1.5.3.1), encoded by Pipox. Rhea 13313, 13314; KEGG R00610; MetaNetX MNXR104272.
- Glycine [peroxisome] + H2O [peroxisome] + Oxygen [peroxisome] + 0.910841 prot_standard [cytoplasm] => Glyoxylate [peroxisome] + Hydrogen Peroxide [peroxisome] + Ammonium [peroxisome]. Glycine oxidase, perixosomal (EC 1.4.3.19, 1.4.3.3), no gene assigned. Rhea 11532, 11533; KEGG R00366; MetaNetX MNXR100352.
- 35.4259 prot_O35423 [cytoplasm] + Pyruvate [peroxisome] + L-Serine [peroxisome] => L-Alanine [peroxisome] + 3-Hydroxypyruvate [peroxisome]. Serine-pyruvate aminotransferase (irreversible), peroxisomal (EC 2.6.1.51), encoded by Agxt. Rhea 22852, 22853; KEGG R00585; MetaNetX MNXR104504.
- Acetyl Coenzyme A [mitochondrion] + L-Homoserine [mitochondrion] + 0.910841 prot_standard [cytoplasm] => Acetylhomoserine [mitochondrion] + CoA [mitochondrion] + H+ [mitochondrion]. Acetylation of Homoserine, no gene assigned.
- Glycine [mitochondrion] + H+ [mitochondrion] + 19.551 prot_A2AFM0 [cytoplasm] + Succinyl Coenzyme A [mitochondrion] => 5-Amino-4-Oxopentanoate [mitochondrion] + CO2 [mitochondrion] + CoA [mitochondrion]. 5 aminolevulinate synthase (EC 2.3.1.37), encoded by Alas2. Rhea 12921, 12922; KEGG R00830; MetaNetX MNXR95695.
- Glycine [mitochondrion] + H+ [mitochondrion] + 0.713231 prot_O88986 [cytoplasm] + Succinyl Coenzyme A [mitochondrion] => 5-Amino-4-Oxopentanoate [mitochondrion] + CO2 [mitochondrion] + CoA [mitochondrion]. 5 aminolevulinate synthase (EC 2.3.1.37), encoded by Gcat. Rhea 12921, 12922; KEGG R00830; MetaNetX MNXR95695.
- Glycine [mitochondrion] + H+ [mitochondrion] + 21.4251 prot_A0A0R4J0X2 [cytoplasm] + Succinyl Coenzyme A [mitochondrion] => 5-Amino-4-Oxopentanoate [mitochondrion] + CO2 [mitochondrion] + CoA [mitochondrion]. 5 aminolevulinate synthase (EC 2.3.1.37), encoded by Alas1. Rhea 12921, 12922; KEGG R00830; MetaNetX MNXR95695.
- L-2-Amino-3-Oxobutanoic Acid + H+ => Ammonioacetone + CO2 in the mitochondrion. L-2-amino-3-oxobutanoate decarboxylation, mitochondrial  (spontaneous) (EC 1.1.1.381), no gene assigned. Rhea 25653, 25654; KEGG R03758; MetaNetX MNXR95851.
- Glycine [mitochondrion] + H+ [mitochondrion] + Lipoamide [mitochondrion] + 0.0188362 prot_A2RSW6 [cytoplasm] + 0.0233689 prot_Q3TIE8 [cytoplasm] + 0.0484455 prot_Q8BJQ7 [cytoplasm] + 0.0079768 prot_Q91WK5 [cytoplasm] => S-Aminomethyldihydrolipoamide [mitochondrion] + CO2 [mitochondrion]. Glycine cleavage complex  lipoamide   mitochondrial (EC 1.4.4.2), encoded by Amt and Dld and Gldc and Gcsh. MetaNetX MNXR100065.
- S-Aminomethyldihydrolipoamide [mitochondrion] + CO2 [mitochondrion] + 0.0135981 prot_A2RSW6 [cytoplasm] + 0.0168703 prot_Q3TIE8 [cytoplasm] + 0.0349734 prot_Q8BJQ7 [cytoplasm] + 0.00575856 prot_Q91WK5 [cytoplasm] => Glycine [mitochondrion] + H+ [mitochondrion] + Lipoamide [mitochondrion]. Glycine cleavage complex  lipoamide   mitochondrial (reversible) (EC 1.4.4.2), encoded by Amt and Dld and Gldc and Gcsh. MetaNetX MNXR100065.
- Glycine [mitochondrion] + H+ [mitochondrion] + Lipoylprotein [mitochondrion] + 0.0135981 prot_A2RSW6 [cytoplasm] + 0.0168703 prot_Q3TIE8 [cytoplasm] + 0.0349734 prot_Q8BJQ7 [cytoplasm] + 0.00575856 prot_Q91WK5 [cytoplasm] => S-Aminomethyldihydrolipoylprotein [mitochondrion] + CO2 [mitochondrion]. Glycine cleavage complex  lipoylprotein   mitochondrial (EC 1.4.4.2), encoded by Amt and Dld and Gldc and Gcsh. KEGG R03425; MetaNetX MNXR100067.
- S-Aminomethyldihydrolipoylprotein [mitochondrion] + CO2 [mitochondrion] + 0.0135981 prot_A2RSW6 [cytoplasm] + 0.0168703 prot_Q3TIE8 [cytoplasm] + 0.0349734 prot_Q8BJQ7 [cytoplasm] + 0.00575856 prot_Q91WK5 [cytoplasm] => Glycine [mitochondrion] + H+ [mitochondrion] + Lipoylprotein [mitochondrion]. Glycine cleavage complex  lipoylprotein   mitochondrial (reversible) (EC 1.4.4.2), encoded by Amt and Dld and Gldc and Gcsh. KEGG R03425; MetaNetX MNXR100067.
- Glycine [mitochondrion] + H2O [mitochondrion] + 5,10-Methylenetetrahydrofolate [mitochondrion] + 3.09772 prot_Q9CZN7 [cytoplasm] => L-Serine [mitochondrion] + 5,6,7,8-Tetrahydrofolate [mitochondrion]. Glycine hydroxymethyltransferase  reversible  mitochondrial (reversible) (EC 2.1.2.1), encoded by Shmt2. Rhea 15481, 15482; KEGG R00945; MetaNetX MNXR100142.
- 1.03257 prot_Q9CZN7 [cytoplasm] + L-Serine [mitochondrion] + 5,6,7,8-Tetrahydrofolate [mitochondrion] => Glycine [mitochondrion] + H2O [mitochondrion] + 5,10-Methylenetetrahydrofolate [mitochondrion]. Glycine hydroxymethyltransferase  reversible  mitochondrial (EC 2.1.2.1), encoded by Shmt2. Rhea 15481, 15482; KEGG R00945; MetaNetX MNXR100142.
- Glycine [mitochondrion] + H2O [mitochondrion] + 5,10-Methylenetetrahydrofolate [mitochondrion] + 215.777 prot_G3UZZ9 [cytoplasm] => L-Serine [mitochondrion] + 5,6,7,8-Tetrahydrofolate [mitochondrion]. Glycine hydroxymethyltransferase  reversible  mitochondrial (reversible) (EC 2.1.2.1), encoded by Shmt1. Rhea 15481, 15482; KEGG R00945; MetaNetX MNXR100142.
- 17.5141 prot_G3UZZ9 [cytoplasm] + L-Serine [mitochondrion] + 5,6,7,8-Tetrahydrofolate [mitochondrion] => Glycine [mitochondrion] + H2O [mitochondrion] + 5,10-Methylenetetrahydrofolate [mitochondrion]. Glycine hydroxymethyltransferase  reversible  mitochondrial (EC 2.1.2.1), encoded by Shmt1. Rhea 15481, 15482; KEGG R00945; MetaNetX MNXR100142.
- Acetyl Coenzyme A [mitochondrion] + Glycine [mitochondrion] + 0.910841 prot_standard [cytoplasm] => Acetyl-Glycine [mitochondrion] + CoA [mitochondrion] + H+ [mitochondrion]. Acetylation of Glycine, no gene assigned.
- Acetyl Coenzyme A [mitochondrion] + Glycine [mitochondrion] + 0.713231 prot_O88986 [cytoplasm] => L-2-Amino-3-Oxobutanoic Acid [mitochondrion] + CoA [mitochondrion]. Glycine C-acetyltransferase (EC 2.3.1.29, 2.3.1.37), encoded by Gcat. Rhea 20736, 20737; KEGG R00371; MetaNetX MNXR100313.
- L-2-Amino-3-Oxobutanoic Acid [mitochondrion] + CoA [mitochondrion] + 0.713231 prot_O88986 [cytoplasm] => Acetyl Coenzyme A [mitochondrion] + Glycine [mitochondrion]. Glycine C-acetyltransferase (reversible) (EC 2.3.1.29, 2.3.1.37), encoded by Gcat. Rhea 20736, 20737; KEGG R00371; MetaNetX MNXR100313.
- Acetyl Coenzyme A [mitochondrion] + 0.910841 prot_standard [cytoplasm] + L-Threonine [mitochondrion] => Acetyl-Threonine [mitochondrion] + CoA [mitochondrion] + H+ [mitochondrion]. Acetylation of Threonine, no gene assigned.
- Glycine [mitochondrion] + Propanoyl Coenzyme A [mitochondrion] + 2.9599 prot_Q91XE0 [cytoplasm] => CoA [mitochondrion] + H+ [mitochondrion] + Propionyl-Glycine [mitochondrion]. Formation of Propionyl-Glycine, encoded by Glyat.
- CoA [mitochondrion] + H+ [mitochondrion] + Propionyl-Glycine [mitochondrion] + 0.631444 prot_Q91XE0 [cytoplasm] => Glycine [mitochondrion] + Propanoyl Coenzyme A [mitochondrion]. Formation of Propionyl-Glycine (reversible), encoded by Glyat.
- 3-Methylbut-2-Enoyl Coenzyme A [mitochondrion] + Glycine [mitochondrion] + 2.9599 prot_Q91XE0 [cytoplasm] => 3-Methylcrotonoylglycine [mitochondrion] + CoA [mitochondrion] + H+ [mitochondrion]. Glycine N-Acyltransferase, encoded by Glyat. MetaNetX MNXR103609.
- 3-Methylcrotonoylglycine [mitochondrion] + CoA [mitochondrion] + H+ [mitochondrion] + 0.631444 prot_Q91XE0 [cytoplasm] => 3-Methylbut-2-Enoyl Coenzyme A [mitochondrion] + Glycine [mitochondrion]. Glycine N-Acyltransferase (reversible), encoded by Glyat. MetaNetX MNXR103609.
- Glycine [mitochondrion] + Isovaleryl Coenzyme A [mitochondrion] + 2.9599 prot_Q91XE0 [cytoplasm] => Isovalerylglycine [mitochondrion] + CoA [mitochondrion] + H+ [mitochondrion]. Glycine N-Acyltransferase (EC 2.3.1.13), encoded by Glyat. MetaNetX MNXR103670.
- Isovalerylglycine [mitochondrion] + CoA [mitochondrion] + H+ [mitochondrion] + 0.631444 prot_Q91XE0 [cytoplasm] => Glycine [mitochondrion] + Isovaleryl Coenzyme A [mitochondrion]. Glycine N-Acyltransferase (reversible) (EC 2.3.1.13), encoded by Glyat. MetaNetX MNXR103670.
- 2-Methylbutanoyl Coenzyme A [mitochondrion] + Glycine [mitochondrion] + 2.9599 prot_Q91XE0 [cytoplasm] => 2-Methylbutyrylglycine [mitochondrion] + CoA [mitochondrion] + H+ [mitochondrion]. Glycine N-Acyltransferase, encoded by Glyat. MetaNetX MNXR103671.
- 2-Methylbutyrylglycine [mitochondrion] + CoA [mitochondrion] + H+ [mitochondrion] + 0.631444 prot_Q91XE0 [cytoplasm] => 2-Methylbutanoyl Coenzyme A [mitochondrion] + Glycine [mitochondrion]. Glycine N-Acyltransferase (reversible), encoded by Glyat. MetaNetX MNXR103671.
- Glycine [mitochondrion] + Isobutyryl Coenzyme A [mitochondrion] + 2.9599 prot_Q91XE0 [cytoplasm] => Isobutyrylglycine [mitochondrion] + CoA [mitochondrion] + H+ [mitochondrion]. Glycine N-Acyltransferase, encoded by Glyat. MetaNetX MNXR103672.
- Isobutyrylglycine [mitochondrion] + CoA [mitochondrion] + H+ [mitochondrion] + 0.631444 prot_Q91XE0 [cytoplasm] => Glycine [mitochondrion] + Isobutyryl Coenzyme A [mitochondrion]. Glycine N-Acyltransferase (reversible), encoded by Glyat. MetaNetX MNXR103672.
- 2-Methylcrotonoyl Coenzyme A [mitochondrion] + Glycine [mitochondrion] + 2.9599 prot_Q91XE0 [cytoplasm] => CoA [mitochondrion] + H+ [mitochondrion] + Tiglyl Glycine [mitochondrion]. Formation of Tiglylglycine, encoded by Glyat.
- CoA [mitochondrion] + H+ [mitochondrion] + 0.631444 prot_Q91XE0 [cytoplasm] + Tiglyl Glycine [mitochondrion] => 2-Methylcrotonoyl Coenzyme A [mitochondrion] + Glycine [mitochondrion]. Formation of Tiglylglycine (reversible), encoded by Glyat.
- L-2-Amino-3-Oxobutanoic Acid [mitochondrion] + H+ [mitochondrion] + NADH [mitochondrion] + 0.243493 prot_Q8K3F7 [cytoplasm] => NAD+ [mitochondrion] + L-Threonine [mitochondrion]. L-threonine 3-dehydrogenase, mitochondrial (reversible) (EC 1.1.1.103), encoded by Tdh. Rhea 13161, 13162; KEGG R01465; MetaNetX MNXR103402.
- NAD+ [mitochondrion] + 0.243493 prot_Q8K3F7 [cytoplasm] + L-Threonine [mitochondrion] => L-2-Amino-3-Oxobutanoic Acid [mitochondrion] + H+ [mitochondrion] + NADH [mitochondrion]. L-threonine 3-dehydrogenase, mitochondrial (EC 1.1.1.103), encoded by Tdh. Rhea 13161, 13162; KEGG R01465; MetaNetX MNXR103402.
- S-Aminomethyldihydrolipoamide [mitochondrion] + 0.0135981 prot_A2RSW6 [cytoplasm] + 0.0168703 prot_Q3TIE8 [cytoplasm] + 0.0349734 prot_Q8BJQ7 [cytoplasm] + 0.00575856 prot_Q91WK5 [cytoplasm] + 5,6,7,8-Tetrahydrofolate [mitochondrion] => Dihydrolipoamide [mitochondrion] + 5,10-Methylenetetrahydrofolate [mitochondrion] + Ammonium [mitochondrion]. Glycine cleavage system  lipoamide  irreversible  mitochondrial (EC 2.1.2.10), encoded by Amt and Dld and Gldc and Gcsh. MetaNetX MNXR100064.
- Dihydrolipoamide [mitochondrion] + NAD+ [mitochondrion] + 0.0135981 prot_A2RSW6 [cytoplasm] + 0.0168703 prot_Q3TIE8 [cytoplasm] + 0.0349734 prot_Q8BJQ7 [cytoplasm] + 0.00575856 prot_Q91WK5 [cytoplasm] => H+ [mitochondrion] + Lipoamide [mitochondrion] + NADH [mitochondrion]. Glycine cleavage complex  lipoamide   mitochondrial (EC 1.8.1.4), encoded by Amt and Dld and Gldc and Gcsh. Rhea 33059, 33060; KEGG R01698; MetaNetX MNXR100066.
- H+ [mitochondrion] + Lipoamide [mitochondrion] + NADH [mitochondrion] + 0.0188362 prot_A2RSW6 [cytoplasm] + 0.0233689 prot_Q3TIE8 [cytoplasm] + 0.0484455 prot_Q8BJQ7 [cytoplasm] + 0.0079768 prot_Q91WK5 [cytoplasm] => Dihydrolipoamide [mitochondrion] + NAD+ [mitochondrion]. Glycine cleavage complex  lipoamide   mitochondrial (reversible) (EC 1.8.1.4), encoded by Amt and Dld and Gldc and Gcsh. Rhea 33059, 33060; KEGG R01698; MetaNetX MNXR100066.
- S-Aminomethyldihydrolipoylprotein [mitochondrion] + 0.0135981 prot_A2RSW6 [cytoplasm] + 0.0168703 prot_Q3TIE8 [cytoplasm] + 0.0349734 prot_Q8BJQ7 [cytoplasm] + 0.00575856 prot_Q91WK5 [cytoplasm] + 5,6,7,8-Tetrahydrofolate [mitochondrion] => Dihydrolipolprotein [mitochondrion] + 5,10-Methylenetetrahydrofolate [mitochondrion] + Ammonium [mitochondrion]. Glycine cleavage complex  lipoylprotein  irreversible  mitochondrial (EC 2.1.2.10), encoded by Amt and Dld and Gldc and Gcsh. KEGG R04125; MetaNetX MNXR100068.
- Dihydrolipolprotein [mitochondrion] + NAD+ [mitochondrion] + 0.0135981 prot_A2RSW6 [cytoplasm] + 0.0168703 prot_Q3TIE8 [cytoplasm] + 0.0349734 prot_Q8BJQ7 [cytoplasm] + 0.00575856 prot_Q91WK5 [cytoplasm] => H+ [mitochondrion] + Lipoylprotein [mitochondrion] + NADH [mitochondrion]. Glycine cleavage complex  lipoylprotein   mitochondrial (EC 1.8.1.4), encoded by Amt and Dld and Gldc and Gcsh. KEGG R03815; MetaNetX MNXR100069.
- H+ [mitochondrion] + Lipoylprotein [mitochondrion] + NADH [mitochondrion] + 0.0135981 prot_A2RSW6 [cytoplasm] + 0.0168703 prot_Q3TIE8 [cytoplasm] + 0.0349734 prot_Q8BJQ7 [cytoplasm] + 0.00575856 prot_Q91WK5 [cytoplasm] => Dihydrolipolprotein [mitochondrion] + NAD+ [mitochondrion]. Glycine cleavage complex  lipoylprotein   mitochondrial (reversible) (EC 1.8.1.4), encoded by Amt and Dld and Gldc and Gcsh. KEGG R03815; MetaNetX MNXR100069.